Starch and sucrose metabolism in Escherichia coli Envira 8 11
Subsystem of AGORA2 Escherichia coli Envira 8 11, a genome-scale metabolic model of Escherichia coli Envira 8 11, version 2.01. It holds 27 reactions and 34 genes.

reaction | equation | compartment | EC | gene rule | PMID
1,4-beta-D-Glucan glucohydrolase | cellobiose + H2O => 2 D-glucose | cytosol | 3.2.1.21 | WP_000871512.1 | -
beta-glucosidase (methyl-alpha-D-glucoside) | H2O + alpha-Methyl-D-glucoside <=> D-glucose + methanol | cytosol | 3.2.1.21 | WP_000871512.1 | -
beta-glucosidase | H2O + beta-Methylglucoside <=> D-glucose + methanol | cytosol | 3.2.1.21 | WP_000871512.1 | -
Maltose phosphorylase | Maltose + phosphate <=> beta D-Glucose 1-phosphate + D-glucose | cytosol | 2.4.1.8 | ECENVIRA811_RS10085 and ECENVIRA811_RS10085 | -
alpha,alpha-Trehalose:orthophosphate beta-D-glucosyltransferase | phosphate + Trehalose <=> beta D-Glucose 1-phosphate + D-glucose | cytosol | 2.4.1.64 | ECENVIRA811_RS10085 and ECENVIRA811_RS10085 | -
Sucrose:sucrose 1F-beta-D-fructosyltransferase | 2 Sucrose <=> 1F-beta-D-Fructosylsucrose + D-glucose | cytosol | - | WP_001297200.1 or ECENVIRA811_RS07555 | -
beta-glucoside kinase, cellobiose kinase | ATP + cellobiose => 6-Phospho-beta-D-glucosyl-(1,4)-D-glucose + ADP + H+ | cytosol | - | WP_001116551.1 or ECENVIRA811_RS08470 | -
glycogen synthase (ADPGlc) | ADP alpha-D-glucoside(2-) => ADP + Glycogen + H+ | cytosol | 2.4.1.21 | ECENVIRA811_RS22460 | -
glycogen phosphorylase | Glycogen + phosphate => D-Glucose 1-phosphate | cytosol | - | (ECENVIRA811_RS22390 or WP_000081909.1) or (ECENVIRA811_RS22455 or WP_000993455.1) | -
3 phospho D glyceroyl phosphate alpha D glucose 1 phosphate 6 phosphotransferase | 3-Phospho-D-glyceroyl phosphate + D-Glucose 1-phosphate => 3-Phospho-D-glycerate + Alpha-D-Glucose 1,6-bisphosphate | cytosol | - | ECENVIRA811_RS25255 | -
D Glucose 1 phosphate D glucose 1 phosphate 6 phosphotransferase irreversible | 2 D-Glucose 1-phosphate + H+ => Alpha-D-Glucose 1,6-bisphosphate + D-glucose | cytosol | - | WP_001296796.1 | -
Maltodextrin phosphorylase (maltopentaose) | maltopentaose + phosphate <=> D-Glucose 1-phosphate + Maltotetraose | cytosol | 2.4.1.1 | WP_000081909.1 or ECENVIRA811_RS22390 | -
Maltodextrin phosphorylase (maltohexaose) | Maltohexaose + phosphate <=> D-Glucose 1-phosphate + maltopentaose | cytosol | 2.4.1.1 | WP_000081909.1 or ECENVIRA811_RS22390 | -
Maltodextrin phosphorylase (maltoheptaose) | maltoheptaose + phosphate <=> D-Glucose 1-phosphate + Maltohexaose | cytosol | 2.4.1.1 | WP_000081909.1 or ECENVIRA811_RS22390 | -
Amylomaltase (maltohexaose) | Maltose + Maltohexaose => D-glucose + maltoheptaose | cytosol | 2.4.1.25 | ECENVIRA811_RS22385 | -
Amylomaltase (maltopentaose) | Maltose + maltopentaose => D-glucose + Maltohexaose | cytosol | 2.4.1.25 | ECENVIRA811_RS22385 | -
Amylomaltase (maltotetraose) | Maltose + Maltotetraose => D-glucose + maltopentaose | cytosol | 2.4.1.25 | ECENVIRA811_RS22385 | -
maltose-6-phosphate hydrolase | H2O + Maltose 6-phosphate => D-Glucose 6-phosphate + D-glucose | cytosol | 3.2.1.122 | - | -
alpha,alpha-trehalose-phosphate synthase (UDP-forming) | D-Glucose 6-phosphate + UDPglucose => H+ + alpha,alpha-Trehalose 6-phosphate + UDP | cytosol | 2.4.1.15 | ECENVIRA811_RS13310 | -
trehalose-6-phosphate hydrolase | H2O + alpha,alpha-Trehalose 6-phosphate => D-Glucose 6-phosphate + D-glucose | cytosol | 3.2.1.93 | ECENVIRA811_RS27000 | -
trehalose-phosphatase | H2O + alpha,alpha-Trehalose 6-phosphate => phosphate + Trehalose | cytosol | 3.1.3.12 | WP_001295645.1 or ECENVIRA811_RS13315 | -
maltose trehalose isomerase | Trehalose <=> Maltose | cytosol | 5.4.99.16 | ECENVIRA811_RS19135 or WP_000073243.1 | -
Amylomaltase (maltotriose) | Maltose + maltotriose => D-glucose + Maltotetraose | cytosol | 2.4.1.25 | ECENVIRA811_RS22385 | -
Alpha-Glucosidase | H2O + Maltose => 2 D-glucose | cytosol | 3.2.1.20 | (WP_001757709.1 or WP_000380839.1) or ECENVIRA811_RS04515 or (WP_000648996.1 or ECENVIRA811_RS06070) | -
maltose O-acetyltransferase | Acetyl-CoA + Maltose <=> Acetyl-maltose + CoA | cytosol | 2.3.1.79 | WP_000102568.1 or ECENVIRA811_RS04815 | -
Alpha, Alpha-Trehalase | H2O + Trehalose => 2 D-glucose | cytosol | 3.2.1.28 | (ECENVIRA811_RS09390 or WP_000934218.1 or WP_000841714.1) or ECENVIRA811_RS22930 or (WP_000945924.1 or ECENVIRA811_RS11830) | -
UDPglucose Pyrophosphohydrolase | H2O + UDPglucose => D-Glucose 1-phosphate + 2 H+ + UMP | cytosol | 3.6.1.45, 3.6.1.8, 3.6.1.9 | ECENVIRA811_RS04925 | -